iPAE1146_Lipopolysaccharide_biosynthesis_fbc_squeezed_with_boundaries (jmueller95/SystemsBiology2019): genome-scale metabolic model of Pseudomonas aeruginosa PAO1
File iPAE1146_Lipopolysaccharide_biosynthesis_fbc_squeezed_with_boundaries.xml in the GitHub repository jmueller95/SystemsBiology2019.

The model has 131 reactions, 74 metabolites and 35 genes. Metabolites by compartment: cytoplasm 74.
The model file names no subsystems; reactions are grouped by the subsystem or pathway that their identifiers have in BiGG, VMH, KEGG or MetaCyc, so a group may be only a fragment of its pathway.

Subsystems (reactions, genes):
- Exchange and demand reactions: 68, 0
- Lipopolysaccharide biosynthesis: 51, 35
- Pentose and glucuronate interconversions: 6, 0
- enterobacterial common antigen biosynthesis: 4, 0
- superpathway of (Kdo)2-lipid A biosynthesis: 2, 0